One subsystem of AGORA 1.03 Clostridium scindens ATCC 35704, a genome-scale metabolic model of Clostridium scindens ATCC 35704: 3 reactions and 2 genes.

1. prephenate dehydrogenase, EC 1.3.1.12
   NAD+ + Prephenate => 3-(4-hydroxyphenyl)pyruvate + CO2 + NADH  (cytosol)
   Genes: 411468.9.peg.3316

2. Tyrosine Transaminase, EC 2.6.1.1, 2.6.1.5, 2.6.1.57
   2-Oxoglutarate + L-tyrosine <=> 3-(4-hydroxyphenyl)pyruvate + L-glutamate(1-)  (cytosol)
   Genes: 411468.9.peg.2073

3. PrephenateNADP+ oxidoreductase(decarboxylating), EC 1.3.1.13
   NADP+ + Prephenate => 3-(4-hydroxyphenyl)pyruvate + CO2 + NADPH  (cytosol)
   Genes: 411468.9.peg.3316

Genes: 411468.9.peg.3316, 411468.9.peg.2073

Subsystem: Tyrosine metabolism